Inositol phosphate metabolism in Staphylococcus cohnii
Subsystem of 29382.24 (emmamglass/PATHGENN), a genome-scale metabolic model of Staphylococcus cohnii. It holds 6 reactions and 8 genes.
The model file names no subsystems; reactions are grouped by the subsystem or pathway that their identifiers have in BiGG, VMH, KEGG or MetaCyc, so a group may be only a fragment of its pathway.
Gene identifiers with a prefix, such as eat:EAT1b_2794, appear to be sequence matches in KEGG and can belong to other species.

1. 1D-myo-Inositol 1-phosphate phosphohydrolase (rxn30897_c), EC 3.1.3.25
   Inositol 1-phosphate + H2O → L-Inositol + Phosphate  (cytosol)
   Genes: eat:EAT1b_2794 or snl:BJD96_03325 or scoh:BZ166_00345

2. 1D-myo-Inositol 4-phosphate phosphohydrolase (rxn28169_c), EC 3.1.3.25
   Inositol 4-phosphate + H2O → Phosphate + L-Inositol  (cytosol)
   Genes: eat:EAT1b_2794 or snl:BJD96_03325 or scoh:BZ166_00345

3. scyllo-inositol:NADP+ oxidoreductase (rxn16801_c), EC 1.1.1.-, 1.1.1.371
   scyllo-Inositol + NADP ⇌ 2-Inosose + NADPH + H+  (cytosol)
   Genes: scoh:BZ166_05510

4. 2,4,6/3,5-Pentahydroxycyclohexanone hydro-lyase (rxn02007_c), EC 4.2.1.44
   2-Inosose → DKDI + H2O  (cytosol)
   Genes: grc:GI584_06350

5. Myo-Inositol-Hexaphosphate 3-Phosphohydrolase (rxn28543_c), EC 3.1.3.62, 3.1.3.8
   Phytate + H2O ⇌ Inositol 1,2,4,5,6-pentakisphosphate + Phosphate  (cytosol)
   Genes: glp:Glo7428_1096

6. D-Chiro-Inositol:Nad+ Oxidoreductase (rxn16798_c), EC 1.1.1.18, 1.1.1.369
   (+)-chiro-inositol + NAD ⇌ (2R,3R,4S,5S,6R)-2,3,4,5,6-pentahydroxycyclohexanone + NADH + H+  (cytosol)
   Genes: meku:HUW50_03535 or hhl:Halha_2506